SRR9206036.asm1 (Gibbons-Lab/2021_microbiome_course_data): genome-scale metabolic model of an organism or community that the file does not name
File SRR9206036.asm1.xml.gz in the GitHub repository Gibbons-Lab/2021_microbiome_course_data.
Description: This model was built with CarveMe version 1.5.1

The model has 2003 reactions, 1245 metabolites and 520 genes. Metabolites by compartment: cytosol 832, periplasm 215, extracellular space 198.
The model file names no subsystems; reactions are grouped by the subsystem or pathway that their identifiers have in BiGG, VMH, KEGG or MetaCyc, so a group may be only a fragment of its pathway.

Subsystems (reactions, genes):
- Exchange and demand reactions: 191, 0
- Transport, Inner Membrane: 153, 46
- Transport: 104, 55
- Nucleotide Salvage Pathway: 102, 45
- Alternate Carbon Metabolism: 94, 75
- Glycerophospholipid metabolism: 94, 12
- Cofactor and Prosthetic Group Biosynthesis: 90, 77
- PHAs Metabolism: 70, 3
- Transport, Outer Membrane Porin: 66, 2
- Inorganic Ion Transport and Metabolism: 51, 35
- Cell Envelope Biosynthesis: 46, 28
- Nucleotide Metabolism: 46, 18
- Transport, extracellular: 32, 20
- Amino Acid Metabolism: 30, 20
- Glycolysis / Gluconeogenesis: 29, 36
- Purine and Pyrimidine Biosynthesis: 28, 28
- Reactions with no subsystem: 27, 21
- Arginine and proline metabolism: 26, 21
- Murein Recycling: 23, 10
- Methionine Metabolism: 23, 12
- Oxidative Phosphorylation: 23, 26
- Transport, Outer Membrane: 22, 7
- Histidine metabolism: 21, 15
- Pyruvate metabolism: 20, 24
- Valine, leucine, and isoleucine metabolism: 20, 15
- Pyrimidine metabolism: 19, 5
- Tyrosine, Tryptophan, and Phenylalanine Metabolism: 18, 16
- Butanoate metabolism: 17, 12
- Membrane Lipid Metabolism: 16, 9
- Folate Metabolism: 16, 15
- Transport, solvent extrusion: 16, 7
- Threonine and Lysine Metabolism: 16, 21
- Fatty Acid Metabolism: 16, 6
- Cysteine Metabolism: 15, 15
- Cofactor and Prosthetic Group Metabolism: 15, 19
- Glycine and Serine Metabolism: 14, 15
- Amino acids and related molecules: 13, 12
- Citric Acid Cycle: 12, 12
- Pentose phosphate pathway: 12, 10
- Xenobiotic tolerance: 11, 3
- Nucleotides and nucleic acids: 10, 6
- ATP-driven transport: 10, 4
- Starch and sucrose metabolism: 10, 11
- Alanine and Aspartate Metabolism: 9, 10
- Central Metabolism: 8, 12
- Purine metabolism: 8, 5
- Polyprenyl Metabolism: 8, 4
- Glutamate metabolism: 8, 10
- Murein Biosynthesis: 8, 5
- Metabolite Repair: 8, 1
- Lysine biosynthesis: 7, 6
- Glycine, serine and threonine metabolism: 7, 9
- NAD Metabolism: 7, 6
- Lipid Metabolism: 7, 4
- Fructose and mannose metabolism: 6, 4
- Carbohydrates and related molecules: 6, 4
- Folate biosynthesis: 6, 3
- Valine, leucine and isoleucine degradation: 6, 3
- Iron uptake and metabolism: 6, 4
- Lipids: 5, 6
- Fatty Acid Degradation: 5, 6
- Nucleotides: 5, 2
- Transport, ABC system: 5, 5
- Nitrogen metabolism: 5, 4
- Methylglyoxal Metabolism: 5, 7
- Aromatic Compound degradation: 5, 2
- Fatty acid activation: 5, 5
- Anaplerotic Reactions: 5, 5
- Propanoate metabolism: 4, 2
- Selenoamino acid metabolism: 4, 3
- Energy Production and Conversion: 4, 3
- Alginate biosynthesis: 4, 2
- Pyrimidine catabolism: 4, 2
- Heavy Metal Tolerance: 4, 2
- Redox Metabolism: 4, 4
- Galactose metabolism: 4, 3
- Glyoxylate and dicarboxylate metabolism: 4, 4
- Fatty acid synthesis: 4, 6
- Terpenoid backbone biosynthesis: 4, 3
- Xylan Metabolism: 4, 2
- Carbohydrate Metabolism: 3, 2
- Pentose and glucuronate interconversions: 3, 2
- Amino acid metabolism: Valine, Leucine and Isoleucine biosynthesis: 3, 2
- Riboflavin metabolism: 3, 4
- Purine metabolism (De novo): 3, 4
- Sulfur metabolism: 3, 1
- Phenylalanine, tyrosine and tryptophan biosynthesis: 3, 2
- Nicotinate and nicotinamide metabolism: 3, 1
- Secondary transporters: 3, 3
- Alternate Carbon and Nitrogen source, D Amino acids Metabolism: 3, 1
- One carbon pool by folate: 3, 5
- Stickland Reaction: 3, 2
- Channel-type facilitator: 3, 6
- Cell Wall/Membrane/Envelope Metabolism: 3, 3
- TCA cycle: 3, 5
- Pantothenate and CoA biosynthesis: 2, 2
- Transport of unknown mechanism: 2, 0
- beta-Alanine metabolism: 2, 3
- ROS Detoxification: 2, 3
- Energy Metabolism: 2, 3
- Glucan Metabolism: 2, 2
- Mannan Metabolism: 2, 1
- Biomass and maintenance functions: 2, 2
- Gluconeogenesis: 2, 1
- Aminosugar metabolism: 2, 3
- Alternate Carbon: 1, 1
- Urea cycle and metabolism of amino groups: 1, 0
- PHB byosynthesis: 1, 1
- Aminosugars metabolism: 1, 0
- Alternate Carbon, Butanediol Metabolism: 1, 1
- Amino acid metabolism: Cysteine and Methionine metabolism: 1, 1
- IMP Biosynthesis: 1, 2
- Glycerolipid metabolism: 1, 3
- Ubiquinone Biosynthesis: 1, 1
- Cofactor and Prosthetic Group Biosynthesis, Pantothenate and CoA Biosynthesis: 1, 1
- Urea cycle/amino group metabolism: 1, 1
- Cell Envelope Biosynthesis, Cellulose Metabolism: 1, 1
- Other Amino Acid Metabolism: 1, 2
- Other function: 1, 1
- Membrane bioenergetics: 1, 2
- Cholesterol metabolism: 1, 3
- Alternate Carbon, Ascorbate and Aldarate Metabolism: 1, 0
- Putative Transporters: 1, 1
- Glyoxylate Metabolism: 1, 1
- Photorespiration/Glyoxylate Degredation: 1, 1
- Glutathione metabolism: 1, 2
- Teichoic acid biosynthesis: 1, 1
- Sulfite metabolism: 1, 0
- Citrate cycle (TCA cycle): 1, 1
- Fatty acid elongation: 1, 5
- Laminarine Metabolism: 1, 2
- Lysine metabolism: 1, 1
- Cofactor and Prosthetic Group Biosynthesis, Terpenoid backbone biosynthesis: 1, 1
- Inositol phosphate metabolism: 1, 0
- Cofactor biosynthesis: Folate biosynthesis: 1, 2
- Other: 1, 0
- Nitrite metabolism: 1, 1
- Ubiquinone and other terpenoid-quinone biosynthesis: 1, 0
- Vitamin B6 metabolism: 1, 0
- Aromatic Compounds Degradation, Phenylacetyl CoA Catabolom: 1, 0
- Vitamins and Cofactor Biosynthesis: 1, 1
- CoA Biosynthesis: 1, 1
- Translation: 1, 1
- PEP-dependent transporter: 1, 1
- Glycogen and sucrose metabolism: 1, 1
- Thiamine metabolism: 1, 0
- Tryptophan metabolism: 1, 2
- Peptidoglycan Metabolism: 1, 1

Biomass reaction Biomass reaction: 0.000223 10-Formyltetrahydrofolate + 0.513689 L-Alanine + 0.000223 S-Adenosyl-L-methionine + 0.295792 L-Arginine + 0.241055 L-Asparagine + 0.241055 L-Aspartate + 54.1248 ATP + 0.005205 Calcium + 0.005205 Chloride + 0.000576 Coenzyme A + 0.0001 Co2+ + 0.133508 CTP + 0.000709 Copper + 0.09158 L-Cysteine + 0.026166 DATP + 0.027017 DCTP + 0.027017 DGTP + 0.026166 DTTP + 0.000223 Flavin adenine dinucleotide oxidized + 0.006715 Fe2+ + 0.007808 Iron (Fe3+) + 0.26316 L-Glutamine + 0.26316 L-Glutamate + 0.612638 Glycine + 0.215096 GTP + 48.6015 H2O + 0.094738 L-Histidine + 0.290529 L-Isoleucine + 0.195193 Potassium + 0.450531 L-Leucine + 0.343161 L-Lysine + 0.153686 L-Methionine + 0.008675 Magnesium + 0.000223 5,10-Methylenetetrahydrofolate + 0.000691 Manganese + 0.0001 Menaquinol 8 + 0.001831 Nicotinamide adenine dinucleotide + 0.000447 Nicotinamide adenine dinucleotide phosphate + 0.185265 L-Phenylalanine + 0.221055 L-Proline + 0.000223 Pyridoxal 5'-phosphate + 0.000223 Riboflavin C17H20N4O6 + 0.215792 L-Serine + 0.004338 Sulfate + 0.000223 5,6,7,8-Tetrahydrofolate + 0.000223 Thiamine diphosphate + 0.253687 L-Threonine + 0.056843 L-Tryptophan + 0.137896 L-Tyrosine + 0.1 Undecaprenyl-diphospho-N-acetylmuramoyl-(N-acetylglucosamine)-L-ala-D-glu-meso-2,6-diaminopimeloyl-D-ala-D-ala + 0.144104 UTP + 0.423162 L-Valine + 0.000341 Zinc => 53.95 ADP + 53.95 H+ + 53.9457 Phosphate + 0.773903 Diphosphate